One subsystem of EMBL GEMs Lactobacillus animalis KCTC 3501 DSM 20602, a genome-scale metabolic model of Lactobacillus animalis KCTC 3501 DSM 20602: 77 reactions and 60 genes.
The model file names no subsystems; reactions are grouped by the subsystem or pathway that their identifiers have in BiGG, VMH, KEGG or MetaCyc, so a group may be only a fragment of its pathway.

- H+ [extracellular space] + 2 Hydroxymethyl phenol [extracellular space] <=> H+ [cytosol] + 2 Hydroxymethyl phenol [cytosol]. 2  hydroxymethyl phenol transport inout via proton symport, no gene assigned.
- H+ [extracellular space] + 2-Phosphoglycolate [extracellular space] <=> 2-Phosphoglycolate [cytosol] + H+ [cytosol]. 2 Phosphoglycolate transport inout via proton symport, no gene assigned.
- L Arabinitol [extracellular space] <=> L Arabinitol [cytosol]. L arabinitol transport via passive diffusion, no gene assigned.
- 4-Aminobenzoate [extracellular space] <=> 4-Aminobenzoate [cytosol]. 4 aminobenzoate extracellular to cytosol, no gene assigned.
- Putrescine [cytosol] + Agmatine [periplasm] <=> Agmatine [cytosol] + Putrescine [periplasm]. Agmatine/putrescine antiporter (periplasm), encoded by WP_010690129.1.
- AMP [extracellular space] + H+ [extracellular space] <=> AMP [cytosol] + H+ [cytosol]. AMP transport inout via proton symport, no gene assigned.
- L-Arabinose [extracellular space] + H+ [extracellular space] <=> L-Arabinose [cytosol] + H+ [cytosol]. L-arabinose transport via proton symport, encoded by WP_010688333.1.
- Phosphoenolpyruvate [cytosol] + Arbutin [extracellular space] => Arbutin 6-phosphate [cytosol] + Pyruvate [cytosol]. Arbutin transport via PEPPyr PTS, encoded by WP_010688340.1 and WP_010688425.1 and GSR62_RS02220.
- L-Aspartate [extracellular space] + H+ [extracellular space] <=> L-Aspartate [cytosol] + H+ [cytosol]. L aspartate reversible transport via proton symport, encoded by GSR62_RS04945.
- ATP [cytosol] + H2O [cytosol] + Butanesulfonate [extracellular space] => ADP [cytosol] + H+ [cytosol] + Phosphate [cytosol] + Butanesulfonate [cytosol]. Butanesulfonate transport via ABC system, no gene assigned.
- ATP [cytosol] + Calcium [cytosol] + H2O [cytosol] => ADP [cytosol] + H+ [cytosol] + Phosphate [cytosol] + Calcium [extracellular space]. Calcium efflux  via ABC system (EC 3.6.3, 3.6.3.8), encoded by WP_010688494.1.
- ATP [cytosol] + Cadmium [cytosol] + H2O [cytosol] => ADP [cytosol] + H+ [cytosol] + Phosphate [cytosol] + Cadmium [extracellular space]. Cadmium transport out via ABC system (EC 3.6.3.46), encoded by WP_010689510.1 or WP_010689936.1 or WP_010690231.1.
- ATP [cytosol] + H2O [cytosol] + Choline [extracellular space] => ADP [cytosol] + Choline [cytosol] + H+ [cytosol] + Phosphate [cytosol]. Choline transport via ABC system, encoded by WP_010689939.1 and GSR62_RS09005.
- H+ [extracellular space] + L-Citrulline [extracellular space] <=> L-Citrulline [cytosol] + H+ [cytosol]. Citrulline reversible transport via proton symport, no gene assigned.
- Coenzyme A [extracellular space] <=> Coenzyme A [cytosol]. COAt, no gene assigned.
- ATP [cytosol] + Cu2+ [cytosol] + H2O [cytosol] => ADP [cytosol] + H+ [cytosol] + Phosphate [cytosol] + Cu2+ [extracellular space]. Copper export via ATPase (EC 3.6.3.4), encoded by WP_010688285.1 or WP_010689828.1.
- H+ [extracellular space] + Diacetyl [cytosol] => H+ [cytosol] + Diacetyl [extracellular space]. Diacetyl transport out via proton antiport, no gene assigned.
- D-Alanine [extracellular space] + H+ [extracellular space] <=> D-Alanine [cytosol] + H+ [cytosol]. D-alanine transport via proton symport, encoded by WP_010688039.1 or WP_010690217.1.
- Dodecanoate (n-C12:0) [periplasm] + H+ [periplasm] => Dodecanoate (n-C12:0) [cytosol] + H+ [cytosol]. Dodecanoate transport via proton symport, no gene assigned.
- H+ [extracellular space] + Dextrin [extracellular space] => H+ [cytosol] + Dextrin [cytosol]. Dextrin transport in via proton symport, no gene assigned.
- ATP [cytosol] + H2O [cytosol] + Cys-Gly [extracellular space] => ADP [cytosol] + Cys-Gly [cytosol] + H+ [cytosol] + Phosphate [cytosol]. Dipeptide transport via ABC system  cgly, encoded by GSR62_RS00900 and opp3b and GSR62_RS00910 and GSR62_RS00915.
- H+ [extracellular space] + D-Serine [extracellular space] <=> H+ [cytosol] + D-Serine [cytosol]. D-serine transport via proton symport, encoded by WP_010688039.1 or WP_010690217.1.
- ATP [cytosol] + H2O [cytosol] + Fe2+ [extracellular space] => ADP [cytosol] + Fe2+ [cytosol] + H+ [cytosol] + Phosphate [cytosol]. Iron (II) transport via ABC system, encoded by WP_010688093.1 or (WP_010688093.1 and GSR62_RS02335).
- ATP [cytosol] + H2O [cytosol] + Fe3+ [extracellular space] => ADP [cytosol] + Fe3+ [cytosol] + H+ [cytosol] + Phosphate [cytosol]. Iron (III) transport via ABC system (EC 3.6.3.30), no gene assigned.
- H+ [extracellular space] + Folate [extracellular space] <=> H+ [cytosol] + Folate [cytosol]. Folate transport via proton simport, no gene assigned.
- Phosphoenolpyruvate [cytosol] + D-Fructose [extracellular space] => D-Fructose 1-phosphate [cytosol] + Pyruvate [cytosol]. D-fructose transport via PEP:Pyr PTS, encoded by WP_010690214.1 or (WP_010688425.1 and GSR62_RS02220 and WP_010690214.1).
- Phosphoenolpyruvate [cytosol] + D-Glucosamine [extracellular space] => D-Glucosamine 6-phosphate [cytosol] + Pyruvate [cytosol]. D-glucosamine transport via PEP:Pyr PTS, encoded by WP_010688419.1 and WP_010688425.1 and GSR62_RS02220.
- Phosphoenolpyruvate [cytosol] + D-Glucose [extracellular space] => D-Glucose 6-phosphate [cytosol] + Pyruvate [cytosol]. D-glucose transport via PEP:Pyr PTS, encoded by (WP_010688293.1 and WP_010688419.1) or (WP_010688419.1 and WP_010688425.1 and GSR62_RS02220).
- ATP [cytosol] + H2O [cytosol] + L-Glutamate [extracellular space] => ADP [cytosol] + L-Glutamate [cytosol] + H+ [cytosol] + Phosphate [cytosol]. L-glutamate transport via ABC system (EC 3.6.3.21), encoded by WP_010688828.1 and WP_029507308.1.
- L-Glutamate [extracellular space] + H+ [extracellular space] <=> L-Glutamate [cytosol] + H+ [cytosol]. L glutamate transport via proton symport  reversible, encoded by GSR62_RS04945.
- L-Glutamate [extracellular space] + Sodium [extracellular space] => L-Glutamate [cytosol] + Sodium [cytosol]. Na+/glutamate symport, encoded by GSR62_RS04945.
- ATP [cytosol] + H2O [cytosol] + Glycine betaine [extracellular space] => ADP [cytosol] + Glycine betaine [cytosol] + H+ [cytosol] + Phosphate [cytosol]. Glycine betaine transport via ABC system, encoded by (WP_010689939.1 and GSR62_RS09005) or (GSR62_RS07360 and GSR62_RS07365 and WP_010688125.1).
- Glycine betaine [extracellular space] + H+ [extracellular space] <=> Glycine betaine [cytosol] + H+ [cytosol]. Glycine betaine transport via proton symport, reversible, no gene assigned.
- Glycerol [extracellular space] => Glycerol [cytosol]. Glycerol transport via uniport (facilitated diffusion), encoded by GSR62_RS08290.
- H+ [periplasm] + Hexadecanoate (n-C16:0) [periplasm] => H+ [cytosol] + Hexadecanoate (n-C16:0) [cytosol]. Hexadecanoate transport via proton symport, encoded by WP_010689669.1.
- ATP [cytosol] + H2O [cytosol] + L-Histidine [extracellular space] => ADP [cytosol] + H+ [cytosol] + L-Histidine [cytosol] + Phosphate [cytosol]. L-histidine transport via ABC system (EC 3.6.3.21), no gene assigned.
- H+ [extracellular space] + Hydroquinone [extracellular space] <=> H+ [cytosol] + Hydroquinone [cytosol]. Hydroquinone transport inout via proton symport, no gene assigned.
- H+ [extracellular space] + L-Isoleucine [extracellular space] <=> H+ [cytosol] + L-Isoleucine [cytosol]. L isoleucine reversible transport via proton symport, encoded by WP_010689937.1.
- H+ [extracellular space] + Myo-Inositol [extracellular space] <=> H+ [cytosol] + Myo-Inositol [cytosol]. Inositol transport in via proton symport, no gene assigned.
- Phosphoenolpyruvate [cytosol] + Lactose [extracellular space] => Pyruvate [cytosol] + Lactose-6-phosphate [cytosol]. Lactose transport via PEP:Pyr PTS, no gene assigned.
- H+ [extracellular space] + L-Leucine [extracellular space] <=> H+ [cytosol] + L-Leucine [cytosol]. L leucine reversible transport via proton symport, encoded by WP_010689937.1.
- ATP [cytosol] + H2O [cytosol] + Maltoheptaose [extracellular space] => ADP [cytosol] + H+ [cytosol] + Maltoheptaose [cytosol] + Phosphate [cytosol]. MALTHPabc, no gene assigned.
- Phosphoenolpyruvate [cytosol] + Maltose [extracellular space] => Maltose 6'-phosphate [cytosol] + Pyruvate [cytosol]. Maltose transport via PEP:Pyr PTS, no gene assigned.
- ATP [cytosol] + H2O [cytosol] + L-Methionine [extracellular space] => ADP [cytosol] + H+ [cytosol] + L-Methionine [cytosol] + Phosphate [cytosol]. L-methionine transport via ABC system, encoded by WP_010688480.1 and GSR62_RS02025 and GSR62_RS02020.
- ATP [cytosol] + H2O [cytosol] + L Methionine S oxide [extracellular space] => ADP [cytosol] + H+ [cytosol] + Phosphate [cytosol] + L Methionine S oxide [cytosol]. L methionine S oxide transport via ABC system, encoded by WP_010688480.1 and GSR62_RS02025 and GSR62_RS02020.
- ATP [cytosol] + H2O [cytosol] + L methionine R oxide [extracellular space] => ADP [cytosol] + H+ [cytosol] + Phosphate [cytosol] + L methionine R oxide [cytosol]. L methionine R oxide transport via ABC system, encoded by WP_010688480.1 and GSR62_RS02025 and GSR62_RS02020.
- ATP [cytosol] + H2O [cytosol] + Magnesium [extracellular space] => ADP [cytosol] + H+ [cytosol] + Magnesium [cytosol] + Phosphate [cytosol]. Magnesium transport via ABC system (EC 3.6.3.2), encoded by GSR62_RS05090.
- Magnesium [extracellular space] => Magnesium [cytosol]. Magnesium transport in/out via permease (no H+), encoded by WP_010689257.1.
- H+ [extracellular space] + Mn2+ [extracellular space] => H+ [cytosol] + Mn2+ [cytosol]. Manganese transport in via proton symport, encoded by WP_010688978.1.
- Sodium [cytosol] + 2 H+ [extracellular space] => 2 H+ [cytosol] + Sodium [extracellular space]. Sodium proton antiporter (H:NA is 2), encoded by WP_010689983.1 or WP_033193037.1.
- H+ [periplasm] + Octadecanoate (n-C18:0) [periplasm] => H+ [cytosol] + Octadecanoate (n-C18:0) [cytosol]. Octadecanoate transport via proton symport, no gene assigned.
- H+ [periplasm] + Octadecenoate (n-C18:1) [periplasm] => H+ [cytosol] + Octadecenoate (n-C18:1) [cytosol]. Octadecenoate transport via proton symport, no gene assigned.
- Phthiocerol dimycocerosate A (Mtb) [cytosol] => Phthiocerol dimycocerosate A (Mtb) [extracellular space]. Pdima translocase, no gene assigned.
- H+ [extracellular space] + L-Phenylalanine [extracellular space] <=> H+ [cytosol] + L-Phenylalanine [cytosol]. L phenylalanine reversible transport via proton symport, no gene assigned.
- ATP [cytosol] + H2O [cytosol] + Phosphate [extracellular space] => ADP [cytosol] + H+ [cytosol] + 2 Phosphate [cytosol]. Phosphate transport via ABC system (EC 3.6.3.27), encoded by WP_056938498.1 or (pstA and pstC and GSR62_RS02455 and WP_056938498.1).
- ATP [cytosol] + H2O [cytosol] + L-Proline [extracellular space] => ADP [cytosol] + H+ [cytosol] + Phosphate [cytosol] + L-Proline [cytosol]. L-proline transport via ABC system, encoded by WP_010689939.1 and GSR62_RS09005.
- H+ [extracellular space] + Raffinose [extracellular space] => H+ [cytosol] + Raffinose [cytosol]. Raffinose transport in via proton symport, no gene assigned.
- ATP [cytosol] + H2O [cytosol] + D-Ribose [extracellular space] => ADP [cytosol] + H+ [cytosol] + Phosphate [cytosol] + D-Ribose [cytosol]. D-ribose transport via ABC system (EC 3.6.3.17), encoded by GSR62_RS02530 and rbsD.
- H+ [extracellular space] + Riboflavin [extracellular space] => H+ [cytosol] + Riboflavin [cytosol]. Riboflavin transport in via proton symport, encoded by GSR62_RS04520.
- Phosphoenolpyruvate [cytosol] + Salicin [extracellular space] => Pyruvate [cytosol] + Salicin 6-phosphate [cytosol]. Salicin transport via PEP:Pyr PTS, encoded by WP_010688340.1 and WP_010688425.1 and GSR62_RS02220.
- H+ [extracellular space] + L-Serine [extracellular space] <=> H+ [cytosol] + L-Serine [cytosol]. L serine reversible transport via proton symport, encoded by WP_010688039.1 or WP_010690217.1.
- H+ [extracellular space] + Shikimate [extracellular space] <=> H+ [cytosol] + Shikimate [cytosol]. SKMt2, encoded by WP_010688364.1.
- ATP [cytosol] + H2O [cytosol] + Spermidine [extracellular space] => ADP [cytosol] + H+ [cytosol] + Phosphate [cytosol] + Spermidine [cytosol]. Spermidine transport via ABC system (EC 3.6.3.31), encoded by GSR62_RS08910 and GSR62_RS08920 and GSR62_RS08925 and WP_029507353.1.
- Sulfur [extracellular space] <=> Sulfur [cytosol]. Sulfur diffusion, spontaneous (no gene).
- Phosphoenolpyruvate [cytosol] + Sucrose [extracellular space] => Pyruvate [cytosol] + Sucrose 6-phosphate [cytosol]. Sucrose transport via PEP:Pyr PTS, encoded by WP_056938460.1 or (WP_010688340.1 and WP_010688425.1 and GSR62_RS02220).
- Succinate [cytosol] + L-tartrate [extracellular space] <=> L-tartrate [cytosol] + Succinate [extracellular space]. Tartrate/succinate antiporter, no gene assigned.
- H+ [extracellular space] + L-Tryptophan [extracellular space] <=> H+ [cytosol] + L-Tryptophan [cytosol]. L tryptophan reversible transport via proton symport, no gene assigned.
- H+ [periplasm] + Tetradecanoate (n-C14:0) [periplasm] => H+ [cytosol] + Tetradecanoate (n-C14:0) [cytosol]. Tetradecanoate transport via proton symport, no gene assigned.
- H+ [extracellular space] + Uracil [extracellular space] => H+ [cytosol] + Uracil [cytosol]. Uracil transport in via proton symport, encoded by WP_010689076.1.
- H+ [extracellular space] + Urate [extracellular space] <=> H+ [cytosol] + Urate [cytosol]. Urate permease, encoded by WP_056938483.1.
- H+ [extracellular space] + L-Valine [extracellular space] <=> H+ [cytosol] + L-Valine [cytosol]. L valine reversible transport via proton symport, encoded by WP_010689937.1.
- H+ [extracellular space] + Xanthine [extracellular space] => H+ [cytosol] + Xanthine [cytosol]. Xanthine transport in via proton symport, encoded by WP_056938483.1.
- ATP [cytosol] + H2O [cytosol] + Zinc [extracellular space] => ADP [cytosol] + H+ [cytosol] + Phosphate [cytosol] + Zinc [cytosol]. Zinc transport via ABC system (EC 3.6.3.5), no gene assigned.
- ATP [cytosol] + H2O [cytosol] + Co2+ [extracellular space] => ADP [cytosol] + Co2+ [cytosol] + H+ [cytosol] + Phosphate [cytosol]. Cobalt transport via ABC system, encoded by WP_010688161.1 and WP_010688162.1 and GSR62_RS07575.
- Co2+ [cytosol] <=> Co2+ [extracellular space]. Cobalt (Co+2) transport via diffusion (extracellular to cytoplasm), no gene assigned.
- H+ [extracellular space] + Nitrite [extracellular space] <=> H+ [cytosol] + Nitrite [cytosol]. Nitrite transport in via proton symport, reversible, encoded by WP_010689916.1.
- Nitrite [cytosol] + Nitrate [extracellular space] => Nitrate [cytosol] + Nitrite [extracellular space]. Nitrate transport in via nitrite antiport, no gene assigned.

Subsystem: Transport